Biotin metabolism in Escherichia coli 10 0833
Subsystem of AGORA2 Escherichia coli 10 0833, a genome-scale metabolic model of Escherichia coli 10 0833, version 2.01. It holds 19 reactions and 13 genes.

- L-alanine + H+ + Pimeloyl-CoA <-> 8-Amino-7-oxononanoate + CO2 + CoA in the cytosol. 8-amino-7-oxononanoate synthase (EC 2.3.1.47), no gene assigned. MetaNetX MNXR733.
- 8-Amino-7-oxononanoate + S-Adenosyl-L-methionine <-> S-Adenosyl-4-methylthio-2-oxobutanoate + 7,8-Diaminononanoate in the cytosol. adenosylmethionine-8-amino-7-oxononanoate transaminase (EC 2.6.1.62), encoded by 1005466.3.1110.peg. MetaNetX MNXR700.
- ATP + CO2 + 7,8-Diaminononanoate -> ADP + Dethiobiotin + 3 H+ + phosphate in the cytosol. dethiobiotin synthase (EC 6.3.3.3), encoded by 1005466.3.1114.peg or 1005466.3.2174.peg. MetaNetX MNXR1455.
- S-Adenosyl-L-methionine + Dethiobiotin + Sulfur -> Biotin + 5-Deoxyadenosine + H+ + L-methionine in the cytosol. Biotin synthase (EC 2.8.1.6), encoded by 1005466.3.1111.peg. MetaNetX MNXR81823.
- Biotin amide + H2O <-> Biotin + Ammonium in the cytosol. Biotin-amide amidohydrolase, encoded by WP_001301638.1 or BD51_RS01470.
- d-biotin d-sulfoxide + H+ + NADH -> Biotin + H2O + NAD+ in the cytosol. Biotin sulfoxide reductase (EC 1.-.-.-), encoded by WP_000185340.1 or BD51_RS03640. MetaNetX MNXR26767.
- d-biotin d-sulfoxide + H+ + NADPH -> Biotin + H2O + NADP+ in the cytosol. Biotin sulfoxide reductase (EC 1.-.-.-), encoded by WP_000185340.1 or BD51_RS03640. MetaNetX MNXR26768.
- Holocarboxylase (biotin covalent bound to Lys residue of apoC) + ATP + Bicarbonate -> ADP + Carboxybiotin-carboxyl-carrier protein + H+ + phosphate in the cytosol. biotin-carboxyl-carrier-protein:carbon-dioxide ligase (ADP-forming), encoded by (BD51_RS01400 and unknown gene and BD51_RS05360 and BD51_RS05365) or WP_000815575.1.
- Biocytin + H2O -> Biotin + L-lysine in the cytosol. Biotinidase (Biotin) (EC 3.5.1.12), encoded by BD51_RS01470 or WP_001301638.1. MetaNetX MNXR96331.
- S-Adenosyl-L-methionine + Malonyl-CoA -> S-Adenosyl-L-homocysteine + Malonyl-CoA methyl ester in the cytosol. Malonyl-CoA methyltransferase BioC (EC 2.1.1.197), no gene assigned.
- H+ + Malonyl-[acyl-carrier protein] + Malonyl-CoA methyl ester -> 3-ketoglutaryl-ACP methyl ester + CO2 + CoA in the cytosol. Malonyl-CoA condensation catalyzed by FabH, no gene assigned.
- 3-ketoglutaryl-ACP methyl ester + H+ + NADPH -> 3-hydroxyglutaryl-ACP methyl ester + NADP+ in the cytosol. 3-ketoacyl-ACP-reductase (FabG), no gene assigned.
- 3-hydroxyglutaryl-ACP methyl ester -> Enoylglutaryl-ACP methyl ester + H2O in the cytosol. 3-hydroxyacyl-ACP-dehydratase (FabZ), no gene assigned.
- Enoylglutaryl-ACP methyl ester + H+ + NADPH -> Glutaryl-ACP methyl ester + NADP+ in the cytosol. Enoyl-ACP-reductase (FabI), no gene assigned.
- Glutaryl-ACP methyl ester + H+ + Malonyl-[acyl-carrier protein] -> 3-ketopimeloyl-ACP methyl ester + acyl carrier protein + CO2 in the cytosol. Glutaryl-ACP condensation catalyzed by FabB or FabF, no gene assigned.
- 3-ketopimeloyl-ACP methyl ester + H+ + NADPH -> 3-hydroxypimeloyl-ACP methyl ester + NADP+ in the cytosol. 3-ketoacyl-ACP-reductase (FabG), no gene assigned.
- 3-hydroxypimeloyl-ACP methyl ester -> Enoylpimeloyl-ACP methyl ester + H2O in the cytosol. 3-hydroxyacyl-ACP-dehydratase (FabZ), no gene assigned.
- Enoylpimeloyl-ACP methyl ester + H+ + NADPH -> NADP+ + Pimeloyl-ACP methyl ester in the cytosol. Enoyl-ACP-reductase (FabI), no gene assigned.
- H2O + Pimeloyl-ACP methyl ester -> H+ + methanol + Pimeloyl-ACP in the cytosol. Cleavage of ester from pimeloyl-ACP methyl ester (BioH) (EC 3.1.1.85), encoded by 1005466.3.4397_4.peg.

Genes: 1005466.3.1110.peg, WP_001301638.1, BD51_RS01470, WP_000185340.1, BD51_RS03640, BD51_RS01400, BD51_RS05360, BD51_RS05365, WP_000815575.1, 1005466.3.1111.peg, 1005466.3.1114.peg, 1005466.3.2174.peg, 1005466.3.4397_4.peg